521006.8 (emmamglass/PATHGENN): Glutathione metabolism
Organism: Neisseria gonorrhoeae NCCP11945
9 reactions and 10 genes.
The model file names no subsystems; reactions are grouped by the subsystem or pathway that their identifiers have in BiGG, VMH, KEGG or MetaCyc, so a group may be only a fragment of its pathway.
The model names genes by KEGG entries, such as ngo:NGO0435. These are probably homologs, not this organism's own genes.

1. S-adenosylmethioninamine:cadaverine 3-aminopropyltransferase (rxn12049_c), EC 2.5.1.16
   Cadaverine + S-Adenosylmethioninamine <=> Aminopropylcadaverine + H+ + 5-Methylthioadenosine  (cytosol)
   Genes: ngo:NGO0435 or afw:Anae109_1613 or llu:AKJ09_03320

2. Isocitrate Dehydrogenase (Nadp+) (rxn33806_c), EC 1.1.1.42
   NADP + Isocitrate => NADPH + CO2 + 2-Oxoglutarate  (cytosol)
   Genes: ngk:NGK_0685

3. (5-Glutamyl)-peptide:amino-acid 5-glutamyltransferase (rxn11997_c), EC 2.3.2.2
   R-S-Glutathione + H2O <=> R-S-Cysteinylglycine + L-Glutamate  (cytosol)
   Genes: ngk:NGK_0941 or nmd:NMBG2136_1006

4. Gamma-Glutamylcysteine Synthetase (rxn27893_c), EC 6.3.2.2
   ATP + L-Glutamate + L-Cysteine => gamma-Glutamylcysteine + ADP + Phosphate + H+  (cytosol)
   Genes: ngo:NGO0680

5. Glutathione Synthase (rxn27892_c), EC 6.3.2.3
   ATP + Glycine + gamma-Glutamylcysteine => ADP + Phosphate + GSH + H+  (cytosol)
   Genes: ngk:NGK_0295

6. Glutathione:L-Amino-Acid 5-Glutamyltransferase (rxn05952_c), EC 2.3.2.2
   L-Amino acid + GSH <=> (5-L-Glutamyl)-L-amino acid + Cys-Gly  (cytosol)
   Genes: ngk:NGK_0941 or nmd:NMBG2136_1006

7. L-cysteinylglycine dipeptidase (rxn32991_c), EC 3.4.11.1, 3.4.11.2, 3.4.11.23
   Cys-Gly + H2O <=> Glycine + L-Cysteine  (cytosol)
   Genes: ngo:NGO0158 or ngo:NGO1227

8. Cytosol Aminopeptidase (rxn31689_c), EC 3.4.11.1, 3.4.11.2, 3.4.11.23
   R-S-Cysteinylglycine + H2O <=> R-S-Alanine + Glycine  (cytosol)
   Genes: ngo:NGO0158 or ngo:NGO1227

9. Glutathione Gamma-Glutamylaminopeptidase (rxn33431_c), EC 2.3.2.2, 3.4.19.13
   H2O + GSH <=> L-Glutamate + Cys-Gly  (cytosol)
   Genes: ngk:NGK_0941 or nmd:NMBG2136_1006

Genes: ngo:NGO0435, afw:Anae109_1613, llu:AKJ09_03320, ngo:NGO0158, ngo:NGO1227, ngk:NGK_0685, ngo:NGO0680, ngk:NGK_0295, ngk:NGK_0941, nmd:NMBG2136_1006